One subsystem of Genome-scale model of Yarrowia lipolytica W29 (yhong075-sketch/iyali26_gem), a genome-scale metabolic model of Yarrowia lipolytica: 160 reactions and 157 genes.

1. (R)-mevalonate transport
   (R)-mevalonate [extracellular] <-> (R)-mevalonate [cytoplasm]
   MetaNetX MNXR105406

2. (R,R)-butanediol transport
   (R,R)-2,3-butanediol [cytoplasm] <-> (R,R)-2,3-butanediol [extracellular]
   MetaNetX MNXR96329

3. 5-formyltetrahydrofolic acid transport
   5-formyltetrahydrofolic acid [extracellular] <-> 5-formyltetrahydrofolic acid [cytoplasm]
   MetaNetX MNXR152707

4. acetate transport
   acetate [cytoplasm] <-> acetate [extracellular]
   Genes: YALI1_E05180g [YALI1E05180g] or YALI1_C32119g [YALI1C32119g] or COBRAProtein695 [YALI1E15804g] or YALI1_E32315g [YALI1E32315g] or YALI1_F17569g [YALI1F17569g] or YALI1_F21728g [YALI1F21728g]
   MetaNetX MNXR198283

5. allantoate uniport
   allantoate [extracellular] -> allantoate [cytoplasm]
   Genes: YALI1_C18872g [YALI1C18872g] or YALI1_C24165g [YALI1C24165g] or YALI1_D07486g [YALI1D07486g] or YALI1_D17299g [YALI1D17299g] or YALI1_F21908g [YALI1F21908g]
   MetaNetX MNXR95773

6. allantoin uniport
   allantoin [extracellular] -> allantoin [cytoplasm]
   Genes: COBRAProtein712 [YALI1D07232g]
   MetaNetX MNXR198871

7. ammonia transport
   ammonium [extracellular] <-> ammonium [cytoplasm]
   Genes: YALI1_E32180g [YALI1E32180g] or YALI1_F17337g [YALI1F17337g] or COBRAProtein716 [YALI1C32609g] or YALI1_A20201g [YALI1A20201g] or YALI1_F22568g [YALI1F22568g] or YALI1_A02653g [YALI1A02653g] or YALI1_B18292g [YALI1B18292g]

8. episterol transport
   episterol [extracellular] <-> episterol [cytoplasm]
   Genes: YALI1_E17699g [YALI1E17699g] or YALI1_F23922g [YALI1F23922g] or YALI1_D34149g [YALI1D34149g] or YALI1_B03910g [YALI1B03910g] or YALI1_C28310g [YALI1C28310g] or YALI1_B17155g [YALI1B17155g]
   MetaNetX MNXR97944

9. ergosterol transport
   ergosterol [extracellular] <-> ergosterol [cytoplasm]
   Genes: YALI1_E17699g [YALI1E17699g] or YALI1_F23922g [YALI1F23922g] or YALI1_D34149g [YALI1D34149g] or YALI1_B03910g [YALI1B03910g] or YALI1_C28310g [YALI1C28310g] or YALI1_B17155g [YALI1B17155g]
   MetaNetX MNXR97950

10. ethanolamine transport
   ethanolamine [extracellular] <-> ethanolamine [cytoplasm]
   Rhea 32747, 32748; MetaNetX MNXR97974

11. fecosterol transport
   fecosterol [extracellular] <-> fecosterol [cytoplasm]
   Genes: YALI1_B03910g [YALI1B03910g] or YALI1_F23922g [YALI1F23922g] or YALI1_B17155g [YALI1B17155g] or YALI1_C28310g [YALI1C28310g] or YALI1_E17699g [YALI1E17699g]
   MetaNetX MNXR99529

12. folic acid transport
   folate [extracellular] <-> folate [cytoplasm]
   MetaNetX MNXR146809

13. glutathione transport, EC 7.4.2.10
   glutathione [extracellular] -> glutathione [cytoplasm]
   Genes: YALI1_C31122g [YALI1C31122g]
   MetaNetX MNXR100448

14. glycero-3-phospho-1-inositol transport
   1-(sn-glycero-3-phospho)-1D-myo-inositol [extracellular] <-> 1-(sn-glycero-3-phospho)-1D-myo-inositol [cytoplasm]
   Genes: YALI1_D10768g [YALI1D10768g]
   Rhea 32915, 32916; MetaNetX MNXR99888

15. glycero-3-phosphocholine transport
   sn-glycero-3-phosphocholine [extracellular] <-> sn-glycero-3-phosphocholine [cytoplasm]
   Genes: YALI1_D10768g [YALI1D10768g]
   Rhea 32911, 32912; MetaNetX MNXR99874

16. isoamyl acetate transport
   isoamyl acetate [cytoplasm] -> isoamyl acetate [extracellular]
   MetaNetX MNXR100774

17. L-carnitine transport
   (R)-carnitine [extracellular] <-> (R)-carnitine [cytoplasm]
   Genes: YALI1_C10232g [YALI1C10232g]
   Rhea 34959, 34960; MetaNetX MNXR96906

18. lanosterol transport
   lanosterol [extracellular] <-> lanosterol [cytoplasm]
   Genes: YALI1_E17699g [YALI1E17699g] or YALI1_F23922g [YALI1F23922g] or YALI1_D34149g [YALI1D34149g] or YALI1_B03910g [YALI1B03910g] or YALI1_C28310g [YALI1C28310g] or YALI1_B17155g [YALI1B17155g]
   MetaNetX MNXR101014

19. nicotinate transport
   nicotinate [extracellular] <-> nicotinate [cytoplasm]
   Genes: YALI1_F27989g [YALI1F27989g] or YALI1_E32241g [YALI1E32241g] or YALI1_F25984g [YALI1F25984g] or YALI1_C11773g [YALI1C11773g] or YALI1_D12723g [YALI1D12723g] or YALI1_F35868g [YALI1F35868g] or YALI1_E24113g [YALI1E24113g] or YALI1_D15030g [YALI1D15030g] or YALI1_C03848g [YALI1C03848g] or YALI1_E24318g [YALI1E24318g] or YALI1_F08885g [YALI1F08885g] or YALI1_F36094g [YALI1F36094g]
   MetaNetX MNXR101808

20. spermidine transport
   spermidine [extracellular] <-> 2 H+_p+1 [cytoplasm] + H+_p+1 [extracellular] + spermidine [cytoplasm]
   Genes: YALI1_A07014g [YALI1A07014g] or YALI1_F05509g [YALI1F05509g] or YALI1_C22751g [YALI1C22751g] or YALI1_B05609g [YALI1B05609g] or COBRAProtein785 [YALI1E12893g] or YALI1_C00550g [YALI1C00550g] or YALI1_C10232g [YALI1C10232g] or YALI1_B12781g [YALI1B12781g] or YALI1_D11810g [YALI1D11810g] or YALI1_F02074g [YALI1F02074g] or YALI1_E24567g [YALI1E24567g] or YALI1_B25360g [YALI1B25360g] or YALI1_B26205g [YALI1B26205g] or YALI1_D18890g [YALI1D18890g] or YALI1_B21538g [YALI1B21538g] or YALI1_B25553g [YALI1B25553g] or YALI1_F26427g [YALI1F26427g] or YALI1_C13768g [YALI1C13768g] or YALI1_B25906g [YALI1B25906g] or YALI1_C24567g [YALI1C24567g] or YALI1_C05972g [YALI1C05972g] or YALI1_F10342g [YALI1F10342g] or COBRAProtein847 [YALI1E13329g] or YALI1_B23017g [YALI1B23017g] or YALI1_D26438g [YALI1D26438g] or YALI1_D22274g [YALI1D22274g] or YALI1_F18835g [YALI1F18835g] or YALI1_F37272g [YALI1F37272g] or YALI1_A11654g [YALI1A11654g] or COBRAProtein849 [YALI1E32118g] or YALI1_C10293g [YALI1C10293g] or YALI1_D32619g [YALI1D32619g] or COBRAProtein827 [YALI1A00661g] or YALI1_C15048g [YALI1C15048g] or YALI1_F05574g [YALI1F05574g] or YALI1_B11448g [YALI1B11448g] or YALI1_D27808g [YALI1D27808g] or YALI1_C01129g [YALI1C01129g] or YALI1_B27564g [YALI1B27564g] or COBRAProtein831 [YALI1A17640g] or YALI1_D25359g [YALI1D25359g] or YALI1_C24488g [YALI1C24488g] or YALI1_E25364g [YALI1E25364g] or YALI1_A19862g [YALI1A19862g] or YALI1_A15624g [YALI1A15624g] or YALI1_F18429g [YALI1F18429g] or YALI1_F32910g [YALI1F32910g] or YALI1_F11396g [YALI1F11396g] or YALI1_F04185g [YALI1F04185g] or YALI1_C06006g [YALI1C06006g]
   MetaNetX MNXR104496

21. 8-Amino-7-oxononanoate transport
   H+_p+1 [extracellular] + 8-amino-7-oxononanoate [extracellular] <-> H+_p+1 [cytoplasm] + 8-amino-7-oxononanoate [cytoplasm]
   Genes: YALI1_F01755g [YALI1F01755g] or COBRAProtein685 [YALI1A20528g] or COBRAProtein690 [YALI1E08575g] or YALI1_D21631g [YALI1D21631g] or COBRAProtein683 [YALI1A03512g] or YALI1_D00515g [YALI1D00515g] or YALI1_E21552g [YALI1E21552g] or COBRAProtein684 [YALI1A07103g]

22. D-lactate transport
   H+_p+1 [extracellular] + (R)-lactate [extracellular] <-> (R)-lactate [cytoplasm] + H+_p+1 [cytoplasm]
   Genes: YALI1_B25506g [YALI1B25506g] or COBRAProtein759 [YALI1E39128g] or YALI1_C21946g [YALI1C21946g] or YALI1_C29538g [YALI1C29538g] or YALI1_D25400g [YALI1D25400g] or YALI1_D32568g [YALI1D32568g]
   MetaNetX MNXR97840

23. glycine transport
   H+_p+1 [extracellular] + L-glycine [extracellular] <-> H+_p+1 [cytoplasm] + L-glycine [cytoplasm]
   Genes: YALI1_B21538g [YALI1B21538g] or YALI1_B25553g [YALI1B25553g] or YALI1_B25906g [YALI1B25906g] or YALI1_C13768g [YALI1C13768g] or YALI1_C24567g [YALI1C24567g] or COBRAProtein785 [YALI1E12893g] or YALI1_F26427g [YALI1F26427g] or YALI1_C00550g [YALI1C00550g] or YALI1_D18890g [YALI1D18890g] or YALI1_B12781g [YALI1B12781g]

24. guanine transport
   H+_p+1 [extracellular] + guanine [extracellular] <-> H+_p+1 [cytoplasm] + guanine [cytoplasm]
   Genes: YALI1_D09453g [YALI1D09453g] or YALI1_F38220g [YALI1F38220g]
   Rhea 71531, 71532; MetaNetX MNXR191959

25. L-alanine transport
   H+_p+1 [extracellular] + L-alanine [extracellular] <-> H+_p+1 [cytoplasm] + L-alanine [cytoplasm]
   Genes: YALI1_B21538g [YALI1B21538g] or YALI1_B25553g [YALI1B25553g] or YALI1_B25906g [YALI1B25906g] or YALI1_C13768g [YALI1C13768g] or YALI1_C24567g [YALI1C24567g] or COBRAProtein785 [YALI1E12893g] or YALI1_F26427g [YALI1F26427g] or YALI1_B12781g [YALI1B12781g] or YALI1_D18890g [YALI1D18890g] or YALI1_C00550g [YALI1C00550g]

26. L-arganine transport
   H+_p+1 [extracellular] + L-arginine [extracellular] <-> H+_p+1 [cytoplasm] + L-arginine [cytoplasm]
   Genes: YALI1_B21538g [YALI1B21538g] or YALI1_B25553g [YALI1B25553g] or YALI1_B25906g [YALI1B25906g] or YALI1_C13768g [YALI1C13768g] or YALI1_C24567g [YALI1C24567g] or COBRAProtein785 [YALI1E12893g] or YALI1_F26427g [YALI1F26427g] or YALI1_B25360g [YALI1B25360g] or YALI1_C00550g [YALI1C00550g]

27. L-asparagine transport
   H+_p+1 [extracellular] + L-asparagine [extracellular] <-> H+_p+1 [cytoplasm] + L-asparagine [cytoplasm]
   Genes: YALI1_B21538g [YALI1B21538g] or YALI1_B25553g [YALI1B25553g] or YALI1_B25906g [YALI1B25906g] or YALI1_C13768g [YALI1C13768g] or YALI1_C24567g [YALI1C24567g] or COBRAProtein785 [YALI1E12893g] or YALI1_F26427g [YALI1F26427g] or YALI1_C00550g [YALI1C00550g] or YALI1_D18890g [YALI1D18890g] or YALI1_E24567g [YALI1E24567g]

28. L-aspartate transport
   H+_p+1 [extracellular] + L-aspartate [extracellular] <-> H+_p+1 [cytoplasm] + L-aspartate [cytoplasm]
   Genes: YALI1_B21538g [YALI1B21538g] or YALI1_B25553g [YALI1B25553g] or YALI1_B25906g [YALI1B25906g] or YALI1_C13768g [YALI1C13768g] or YALI1_C24567g [YALI1C24567g] or COBRAProtein785 [YALI1E12893g] or YALI1_F26427g [YALI1F26427g]
   MetaNetX MNXR96106

29. L-cystine transport
   H+_p+1 [extracellular] + L-cysteine [extracellular] <-> H+_p+1 [cytoplasm] + L-cysteine [cytoplasm]
   Genes: YALI1_B21538g [YALI1B21538g] or YALI1_B25553g [YALI1B25553g] or YALI1_B25906g [YALI1B25906g] or YALI1_C13768g [YALI1C13768g] or YALI1_C24567g [YALI1C24567g] or COBRAProtein785 [YALI1E12893g] or YALI1_F26427g [YALI1F26427g] or YALI1_E24567g [YALI1E24567g] or YALI1_C00550g [YALI1C00550g] or YALI1_D18890g [YALI1D18890g]

30. L-glutamate transport
   H+_p+1 [extracellular] + L-glutamate [extracellular] <-> H+_p+1 [cytoplasm] + L-glutamate [cytoplasm]
   Genes: YALI1_C29920g [YALI1C29920g] or YALI1_B21538g [YALI1B21538g] or YALI1_B25553g [YALI1B25553g] or YALI1_B25906g [YALI1B25906g] or YALI1_C13768g [YALI1C13768g] or YALI1_C24567g [YALI1C24567g] or COBRAProtein785 [YALI1E12893g] or YALI1_F26427g [YALI1F26427g] or YALI1_C00550g [YALI1C00550g] or YALI1_D18890g [YALI1D18890g]
   Rhea 70955, 70956; MetaNetX MNXR100300

31. L-glutamine transport
   H+_p+1 [extracellular] + L-glutamine [extracellular] <-> H+_p+1 [cytoplasm] + L-glutamine [cytoplasm]
   Genes: YALI1_B21538g [YALI1B21538g] or YALI1_B25553g [YALI1B25553g] or YALI1_B25906g [YALI1B25906g] or YALI1_C13768g [YALI1C13768g] or YALI1_C24567g [YALI1C24567g] or COBRAProtein785 [YALI1E12893g] or YALI1_F26427g [YALI1F26427g]

32. L-histidine transport
   H+_p+1 [extracellular] + L-histidine [extracellular] <-> H+_p+1 [cytoplasm] + L-histidine [cytoplasm]
   Genes: YALI1_B21538g [YALI1B21538g] or YALI1_B25553g [YALI1B25553g] or YALI1_B25906g [YALI1B25906g] or YALI1_C13768g [YALI1C13768g] or YALI1_C24567g [YALI1C24567g] or COBRAProtein785 [YALI1E12893g] or YALI1_F26427g [YALI1F26427g]

33. L-isoleucine transport
   H+_p+1 [extracellular] + L-isoleucine [extracellular] <-> H+_p+1 [cytoplasm] + L-isoleucine [cytoplasm]
   Genes: YALI1_B21538g [YALI1B21538g] or YALI1_B25906g [YALI1B25906g] or YALI1_B25553g [YALI1B25553g] or YALI1_C13768g [YALI1C13768g] or YALI1_C24567g [YALI1C24567g] or COBRAProtein785 [YALI1E12893g] or YALI1_F26427g [YALI1F26427g]

34. L-leucine transport
   H+_p+1 [extracellular] + L-leucine [extracellular] <-> H+_p+1 [cytoplasm] + L-leucine [cytoplasm]
   Genes: YALI1_B21538g [YALI1B21538g] or YALI1_B25553g [YALI1B25553g] or YALI1_B25906g [YALI1B25906g] or YALI1_C13768g [YALI1C13768g] or YALI1_C24567g [YALI1C24567g] or COBRAProtein785 [YALI1E12893g] or YALI1_F26427g [YALI1F26427g]

35. L-lysine transport
   H+_p+1 [extracellular] + L-lysine [extracellular] <-> H+_p+1 [cytoplasm] + L-lysine [cytoplasm]
   Genes: YALI1_B12781g [YALI1B12781g] or YALI1_B25360g [YALI1B25360g] or YALI1_B21538g [YALI1B21538g] or YALI1_B25553g [YALI1B25553g] or YALI1_B25906g [YALI1B25906g] or YALI1_C13768g [YALI1C13768g] or YALI1_C24567g [YALI1C24567g] or COBRAProtein785 [YALI1E12893g] or YALI1_F26427g [YALI1F26427g]

36. L-methionine transport
   H+_p+1 [extracellular] + L-methionine [extracellular] <-> H+_p+1 [cytoplasm] + L-methionine [cytoplasm]
   Genes: YALI1_F33189g [YALI1F33189g] or YALI1_C00550g [YALI1C00550g] or COBRAProtein785 [YALI1E12893g] or YALI1_D19951g [YALI1D19951g] or YALI1_F10253g [YALI1F10253g] or YALI1_B21538g [YALI1B21538g] or YALI1_C10232g [YALI1C10232g] or YALI1_B12781g [YALI1B12781g] or YALI1_D11810g [YALI1D11810g] or YALI1_F02074g [YALI1F02074g] or YALI1_C24567g [YALI1C24567g] or YALI1_F26427g [YALI1F26427g] or YALI1_E24567g [YALI1E24567g] or YALI1_C13768g [YALI1C13768g] or YALI1_B25360g [YALI1B25360g] or YALI1_B26205g [YALI1B26205g] or YALI1_B25553g [YALI1B25553g] or YALI1_B25906g [YALI1B25906g] or YALI1_D18890g [YALI1D18890g]

37. L-phenylalanine transport
   H+_p+1 [extracellular] + L-phenylalanine [extracellular] <-> H+_p+1 [cytoplasm] + L-phenylalanine [cytoplasm]
   Genes: YALI1_B21538g [YALI1B21538g] or YALI1_B25906g [YALI1B25906g] or YALI1_B25553g [YALI1B25553g] or YALI1_C13768g [YALI1C13768g] or YALI1_C24567g [YALI1C24567g] or COBRAProtein785 [YALI1E12893g] or YALI1_F26427g [YALI1F26427g]

38. L-proline transport
   H+_p+1 [extracellular] + L-proline [extracellular] <-> H+_p+1 [cytoplasm] + L-proline [cytoplasm]
   Genes: YALI1_B21538g [YALI1B21538g] or YALI1_B25553g [YALI1B25553g] or YALI1_B25906g [YALI1B25906g] or YALI1_C13768g [YALI1C13768g] or YALI1_C24567g [YALI1C24567g] or COBRAProtein785 [YALI1E12893g] or YALI1_F26427g [YALI1F26427g] or YALI1_B12781g [YALI1B12781g] or YALI1_D18890g [YALI1D18890g]
   Rhea 28963, 28964; MetaNetX MNXR146138

39. L-serine transport
   H+_p+1 [extracellular] + L-serine [extracellular] <-> H+_p+1 [cytoplasm] + L-serine [cytoplasm]
   Genes: YALI1_B21538g [YALI1B21538g] or YALI1_B25553g [YALI1B25553g] or YALI1_B25906g [YALI1B25906g] or YALI1_C13768g [YALI1C13768g] or YALI1_C24567g [YALI1C24567g] or COBRAProtein785 [YALI1E12893g] or YALI1_F26427g [YALI1F26427g] or YALI1_E24567g [YALI1E24567g] or YALI1_C00550g [YALI1C00550g] or YALI1_D18890g [YALI1D18890g]

40. L-threonine transport
   H+_p+1 [extracellular] + L-threonine [extracellular] <-> H+_p+1 [cytoplasm] + L-threonine [cytoplasm]
   Genes: YALI1_B21538g [YALI1B21538g] or YALI1_B25906g [YALI1B25906g] or YALI1_B25553g [YALI1B25553g] or YALI1_C13768g [YALI1C13768g] or YALI1_C24567g [YALI1C24567g] or COBRAProtein785 [YALI1E12893g] or YALI1_F26427g [YALI1F26427g]

41. L-tryptophan transport
   H+_p+1 [extracellular] + L-tryptophan [extracellular] <-> H+_p+1 [cytoplasm] + L-tryptophan [cytoplasm]
   Genes: YALI1_B21538g [YALI1B21538g] or YALI1_B25553g [YALI1B25553g] or YALI1_B25906g [YALI1B25906g] or YALI1_C13768g [YALI1C13768g] or YALI1_C24567g [YALI1C24567g] or COBRAProtein785 [YALI1E12893g] or YALI1_F26427g [YALI1F26427g]
   Rhea 70947, 70948; MetaNetX MNXR146605

42. L-tyrosine transport
   H+_p+1 [extracellular] + L-tyrosine [extracellular] <-> H+_p+1 [cytoplasm] + L-tyrosine [cytoplasm]
   Genes: YALI1_B21538g [YALI1B21538g] or YALI1_B25553g [YALI1B25553g] or YALI1_B25906g [YALI1B25906g] or YALI1_C13768g [YALI1C13768g] or YALI1_C24567g [YALI1C24567g] or COBRAProtein785 [YALI1E12893g] or YALI1_F26427g [YALI1F26427g]
   Rhea 68572, 68573; MetaNetX MNXR105002

43. L-valine transport
   H+_p+1 [extracellular] + L-valine [extracellular] <-> H+_p+1 [cytoplasm] + L-valine [cytoplasm]
   Genes: YALI1_B21538g [YALI1B21538g] or YALI1_B25906g [YALI1B25906g] or YALI1_B25553g [YALI1B25553g] or YALI1_C13768g [YALI1C13768g] or YALI1_C24567g [YALI1C24567g] or COBRAProtein785 [YALI1E12893g] or YALI1_F26427g [YALI1F26427g]

44. orntithine transport
   H+_p+1 [extracellular] + ornithine [extracellular] <-> H+_p+1 [cytoplasm] + ornithine [cytoplasm]
   Genes: YALI1_B21538g [YALI1B21538g] or YALI1_B25553g [YALI1B25553g] or YALI1_B25906g [YALI1B25906g] or YALI1_C13768g [YALI1C13768g] or YALI1_C24567g [YALI1C24567g] or COBRAProtein785 [YALI1E12893g] or YALI1_F26427g [YALI1F26427g] or YALI1_B25360g [YALI1B25360g] or YALI1_C00550g [YALI1C00550g]
   MetaNetX MNXR102224

45. pantothenate transport
   H+_p+1 [extracellular] + (R)-pantothenate [extracellular] <-> H+_p+1 [cytoplasm] + (R)-pantothenate [cytoplasm]
   Genes: YALI1_F10122g [YALI1F10122g]
   MetaNetX MNXR103053

46. phosphate transport
   phosphate [extracellular] + H+_p+1 [extracellular] <-> H+_p+1 [cytoplasm] + phosphate [cytoplasm]
   Genes: COBRAProtein822 [YALI1E28300g] or YALI1_E36540g [YALI1E36540g] or YALI1_D10768g [YALI1D10768g] or COBRAProtein820 [YALI1A15132g] or COBRAProtein821 [YALI1A22275g]

47. potassium transport
   H+_p+1 [extracellular] + potassium_K.H [extracellular] <-> H+_p+1 [cytoplasm] + potassium_K.H [cytoplasm]
   Genes: YALI1_B23153g [YALI1B23153g]
   MetaNetX MNXR02

48. putrescine transport
   H+_p+1 [cytoplasm] + putrescine [extracellular] <-> H+_p+1 [extracellular] + putrescine [cytoplasm]
   Genes: YALI1_A07014g [YALI1A07014g] or YALI1_F05509g [YALI1F05509g] or YALI1_C05972g [YALI1C05972g] or YALI1_F10342g [YALI1F10342g] or COBRAProtein847 [YALI1E13329g] or YALI1_B23017g [YALI1B23017g] or YALI1_D26438g [YALI1D26438g] or YALI1_D22274g [YALI1D22274g] or YALI1_F18835g [YALI1F18835g] or YALI1_F37272g [YALI1F37272g] or YALI1_A11654g [YALI1A11654g] or COBRAProtein849 [YALI1E32118g] or YALI1_C10293g [YALI1C10293g] or YALI1_D32619g [YALI1D32619g] or COBRAProtein827 [YALI1A00661g] or YALI1_C15048g [YALI1C15048g] or YALI1_F05574g [YALI1F05574g] or YALI1_B11448g [YALI1B11448g] or YALI1_D27808g [YALI1D27808g] or YALI1_C01129g [YALI1C01129g] or YALI1_B27564g [YALI1B27564g] or COBRAProtein831 [YALI1A17640g] or YALI1_D25359g [YALI1D25359g] or YALI1_C24488g [YALI1C24488g] or YALI1_E25364g [YALI1E25364g] or YALI1_A19862g [YALI1A19862g] or YALI1_A15624g [YALI1A15624g] or YALI1_F18429g [YALI1F18429g] or YALI1_F32910g [YALI1F32910g] or YALI1_F11396g [YALI1F11396g] or YALI1_F04185g [YALI1F04185g] or YALI1_C06006g [YALI1C06006g]

49. 4-aminobutyrate transport
   H+_p+1 [extracellular] + gamma-aminobutyrate [extracellular] -> H+_p+1 [cytoplasm] + gamma-aminobutyrate [cytoplasm]
   Genes: YALI1_B12781g [YALI1B12781g] or YALI1_D18890g [YALI1D18890g] or COBRAProtein683 [YALI1A03512g] or COBRAProtein684 [YALI1A07103g] or COBRAProtein685 [YALI1A20528g] or YALI1_D00515g [YALI1D00515g] or YALI1_D21631g [YALI1D21631g] or COBRAProtein690 [YALI1E08575g] or YALI1_F01755g [YALI1F01755g]

50. pyruvate transport
   H+_p+1 [extracellular] + pyruvate [extracellular] <-> pyruvate [cytoplasm] + H+_p+1 [cytoplasm]
   Genes: YALI1_C21946g [YALI1C21946g] or YALI1_C29538g [YALI1C29538g] or YALI1_D25400g [YALI1D25400g] or YALI1_D32568g [YALI1D32568g] or YALI1_B25506g [YALI1B25506g] or COBRAProtein759 [YALI1E39128g]

51. sodium proton antiporter
   H+_p+1 [extracellular] + sodium_Na.H [cytoplasm] <-> H+_p+1 [cytoplasm] + sodium_Na.H [extracellular]
   Genes: YALI1_C00999g [YALI1C00999g] or YALI1_E02678g [YALI1E02678g]
   MetaNetX MNXR02

52. spermine transport
   H+_p+1 [cytoplasm] + spermine [extracellular] <-> H+_p+1 [extracellular] + spermine [cytoplasm]
   Genes: YALI1_A07014g [YALI1A07014g] or YALI1_F05509g [YALI1F05509g] or YALI1_C05972g [YALI1C05972g] or YALI1_F10342g [YALI1F10342g] or COBRAProtein847 [YALI1E13329g] or YALI1_B23017g [YALI1B23017g] or YALI1_D26438g [YALI1D26438g] or YALI1_D22274g [YALI1D22274g] or YALI1_F18835g [YALI1F18835g] or YALI1_F37272g [YALI1F37272g] or YALI1_A11654g [YALI1A11654g] or COBRAProtein849 [YALI1E32118g] or YALI1_C10293g [YALI1C10293g] or YALI1_D32619g [YALI1D32619g] or COBRAProtein827 [YALI1A00661g] or YALI1_C15048g [YALI1C15048g] or YALI1_F05574g [YALI1F05574g] or YALI1_B11448g [YALI1B11448g] or YALI1_D27808g [YALI1D27808g] or YALI1_C01129g [YALI1C01129g] or YALI1_B27564g [YALI1B27564g] or COBRAProtein831 [YALI1A17640g] or YALI1_D25359g [YALI1D25359g] or YALI1_C24488g [YALI1C24488g] or YALI1_E25364g [YALI1E25364g] or YALI1_A19862g [YALI1A19862g] or YALI1_A15624g [YALI1A15624g] or YALI1_F18429g [YALI1F18429g] or YALI1_F32910g [YALI1F32910g] or YALI1_F11396g [YALI1F11396g] or YALI1_F04185g [YALI1F04185g] or YALI1_C06006g [YALI1C06006g]
   MetaNetX MNXR104501

53. 5-aminolevulinate transport
   H+_p+1 [extracellular] + 5-aminolevulinate [extracellular] -> H+_p+1 [cytoplasm] + 5-aminolevulinate [cytoplasm]
   Genes: COBRAProtein683 [YALI1A03512g] or COBRAProtein684 [YALI1A07103g] or COBRAProtein685 [YALI1A20528g] or YALI1_D00515g [YALI1D00515g] or YALI1_D21631g [YALI1D21631g] or COBRAProtein690 [YALI1E08575g] or YALI1_F01755g [YALI1F01755g]
   Rhea 64816, 64817; MetaNetX MNXR95062

54. urea transport, EC 3.5.1.5
   2 H+_p+1 [extracellular] + urea [extracellular] <-> 2 H+_p+1 [cytoplasm] + urea [cytoplasm]
   Genes: YALI1_B05609g [YALI1B05609g] or YALI1_C22751g [YALI1C22751g]
   KEGG R00131; MetaNetX MNXR195605

55. H+ diffusion
   H+_p+1 [extracellular] <-> H+_p+1 [cytoplasm]
   MetaNetX MNXR02

56. 2-oxobutanoate transport via proton symport
   2-oxobutanoate [extracellular] + H+_p+1 [cytoplasm] <-> 2-oxobutanoate [cytoplasm]
   MetaNetX MNXR94813

57. Gly-Asp transport via proton antiport
   H+_p+1 [extracellular] + Gly-Asp [extracellular] <-> H+_p+1 [cytoplasm] + Gly-Asp [cytoplasm]
   MetaNetX MNXR02

58. Gly-glu transport via proton antiport
   H+_p+1 [extracellular] + Gly_Glu [extracellular] <-> H+_p+1 [cytoplasm] + Gly_Glu [cytoplasm]
   MetaNetX MNXR02

59. Gly-Pro transport via proton antiport
   H+_p+1 [extracellular] + Gly-Pro [extracellular] <-> H+_p+1 [cytoplasm] + Gly-Pro [cytoplasm]
   MetaNetX MNXR02

60. adenine transport
   H+_p+1 [extracellular] + adenine [extracellular] -> H+_p+1 [cytoplasm] + adenine [cytoplasm]
   Genes: YALI1_D09453g [YALI1D09453g] or YALI1_F38220g [YALI1F38220g]
   Rhea 28719, 28720; MetaNetX MNXR95446

61. biotin uptake
   H+_p+1 [extracellular] + biotin [extracellular] -> H+_p+1 [cytoplasm] + biotin [cytoplasm]
   Genes: YALI1_F18152g [YALI1F18152g] or COBRAProtein721 [YALI1A18514g] or COBRAProtein725 [YALI1E41850g] or YALI1_C00826g [YALI1C00826g] or YALI1_C24611g [YALI1C24611g] or YALI1_C24647g [YALI1C24647g]
   MetaNetX MNXR96334

62. choline transport
   H+_p+1 [extracellular] + choline [extracellular] -> H+_p+1 [cytoplasm] + choline [cytoplasm]
   Genes: COBRAProtein721 [YALI1A18514g]

63. cytidine transport
   H+_p+1 [extracellular] + cytidine [extracellular] -> H+_p+1 [cytoplasm] + cytidine [cytoplasm]
   Genes: YALI1_C32156g [YALI1C32156g]

64. cytosine transport
   H+_p+1 [extracellular] + cytosine [extracellular] -> H+_p+1 [cytoplasm] + cytosine [cytoplasm]
   Genes: YALI1_D09453g [YALI1D09453g] or YALI1_F38220g [YALI1F38220g]
   Rhea 29935, 29936; MetaNetX MNXR96929

65. D-fructose transport
   H+_p+1 [extracellular] + D-fructose [extracellular] -> H+_p+1 [cytoplasm] + D-fructose [cytoplasm]
   Genes: YALI1_F25587g [YALI1F25587g]
   MetaNetX MNXR153616

66. D-mannose transport
   H+_p+1 [extracellular] + D-mannose [extracellular] -> H+_p+1 [cytoplasm] + D-mannose [cytoplasm]
   Genes: YALI1_F25587g [YALI1F25587g]

67. glycerol transport
   H+_p+1 [extracellular] + glycerol [extracellular] -> H+_p+1 [cytoplasm] + glycerol [cytoplasm]
   Genes: YALI1_E35652g [YALI1E35652g] or YALI1_A08672g [YALI1A08672g] or YALI1_D01234g [YALI1D01234g] or YALI1_C06222g [YALI1C06222g] or YALI1_F32841g [YALI1F32841g] or YALI1_B22321g [YALI1B22321g] or YALI1_C23601g [YALI1C23601g]
   Rhea 29675, 29676; MetaNetX MNXR100343

68. glycerol transport via channel
   glycerol [cytoplasm] -> glycerol [extracellular]
   Genes: YALI1_F00616g [YALI1F00616g]
   Rhea 29675, 29676; MetaNetX MNXR100343

69. inositol transport
   H+_p+1 [extracellular] + myo-inositol [extracellular] -> H+_p+1 [cytoplasm] + myo-inositol [cytoplasm]
   Genes: YALI1_F31381g [YALI1F31381g]

70. L-lactate transport
   H+_p+1 [extracellular] + (S)-lactate [extracellular] -> (S)-lactate [cytoplasm] + H+_p+1 [cytoplasm]
   Genes: YALI1_C21946g [YALI1C21946g] or YALI1_C29538g [YALI1C29538g] or YALI1_D25400g [YALI1D25400g] or YALI1_D32568g [YALI1D32568g] or YALI1_B25506g [YALI1B25506g] or COBRAProtein759 [YALI1E39128g]

71. S-adenosyl-L-methionine transport
   H+_p+1 [extracellular] + S-adenosyl-L-methionine [extracellular] -> H+_p+1 [cytoplasm] + S-adenosyl-L-methionine [cytoplasm]
   Genes: YALI1_B21538g [YALI1B21538g] or YALI1_B25553g [YALI1B25553g] or YALI1_B25906g [YALI1B25906g] or YALI1_C13768g [YALI1C13768g] or YALI1_C24567g [YALI1C24567g] or COBRAProtein785 [YALI1E12893g] or YALI1_F26427g [YALI1F26427g]
   MetaNetX MNXR198603

72. S-methylmethionine permease
   H+_p+1 [extracellular] + S-methyl-L-methionine [extracellular] -> H+_p+1 [cytoplasm] + S-methyl-L-methionine [cytoplasm]
   Genes: YALI1_B21538g [YALI1B21538g] or YALI1_B25906g [YALI1B25906g] or YALI1_C13768g [YALI1C13768g]
   MetaNetX MNXR145646

73. thiamine transport
   H+_p+1 [extracellular] + thiamine [extracellular] -> H+_p+1 [cytoplasm] + thiamine [cytoplasm]
   Genes: YALI1_D25037g [YALI1D25037g]

74. uracil transport
   H+_p+1 [extracellular] + uracil [extracellular] -> H+_p+1 [cytoplasm] + uracil [cytoplasm]
   Genes: COBRAProtein712 [YALI1D07232g]
   Rhea 29239, 29240; MetaNetX MNXR195603

75. uridine transport
   H+_p+1 [extracellular] + uridine [extracellular] -> H+_p+1 [cytoplasm] + uridine [cytoplasm]
   Genes: COBRAProtein712 [YALI1D07232g]

76. 5-aminopentanoate transport via  proton symport
   H+_p+1 [extracellular] + 5-aminopentanoate [extracellular] -> H+_p+1 [cytoplasm] + 5-aminopentanoate [cytoplasm]
   Genes: YALI1_F02074g [YALI1F02074g]
   MetaNetX MNXR137085

77. (R)-3-Hydroxybutanoate transport via H+ symport
   H+_p+1 [extracellular] + (R)-3-Hydroxybutanoate [extracellular] -> H+_p+1 [cytoplasm] + (R)-3-Hydroxybutanoate [cytoplasm]
   Genes: YALI1_A00538g [YALI1A00538g]
   Rhea 81351, 81352; MetaNetX MNXR131363

78. 5-Dehydro-D-gluconate transport via proton symport
   H+_p+1 [extracellular] + 5-Keto-D-Gluconic Acid [extracellular] -> H+_p+1 [cytoplasm] + 5-Keto-D-Gluconic Acid [cytoplasm]
   MetaNetX MNXR02

79. 3-Oxalomalate transport via proton symport
   H+_p+1 [extracellular] + 3-oxalomalate [extracellular] -> H+_p+1 [cytoplasm] + 3-oxalomalate [cytoplasm]
   MetaNetX MNXR137067

80. sulfate uniport
   sulphate [extracellular] -> sulphate [cytoplasm]
   Genes: YALI1_F30179g [YALI1F30179g] or YALI1_B23237g [YALI1B23237g]

81. sulfite transport
   sulphite [cytoplasm] -> sulphite [extracellular]
   Genes: COBRAProtein867 [YALI1E28779g]

82. taurine transport
   taurine [cytoplasm] <-> taurine [extracellular]
   Rhea 66328, 66329; MetaNetX MNXR104733

83. water diffusion
   H2O [extracellular] <-> H2O [cytoplasm]
   Genes: YALI1_F01981g [YALI1F01981g]

84. 2-isopropylmalate transport
   2-isopropylmalate [cytoplasm] <-> 2-isopropylmalate [extracellular]
   MetaNetX MNXR94858

85. 4-aminobenzoate transport
   4-aminobenzoate [cytoplasm] <-> 4-aminobenzoate [extracellular]
   MetaNetX MNXR94995

86. 7,8-diaminononanoate transport
   7,8-diaminononanoate [extracellular] <-> 7,8-diaminononanoate [cytoplasm]

87. acetaldehyde transport
   acetaldehyde [extracellular] <-> acetaldehyde [cytoplasm]
   MetaNetX MNXR95212

88. citrate transport
   citrate [extracellular] <-> citrate [cytoplasm]
   Rhea 33183, 33184; MetaNetX MNXR96756

89. CO2 transport
   CO2 [cytoplasm] <-> CO2 [extracellular]
   Rhea 74891, 74892; MetaNetX MNXR96810

90. D-arabinose transport
   D-arabinose [extracellular] <-> D-arabinose [cytoplasm]

91. D-glucosamine 6-phosphate uniport
   alpha-D-glucosamine 6-phosphate [extracellular] <-> alpha-D-glucosamine 6-phosphate [cytoplasm]
   MetaNetX MNXR188089

92. D-sorbitol transport
   D-glucitol [extracellular] <-> D-glucitol [cytoplasm]

93. D-xylose transport
   D-xylose [extracellular] <-> D-xylose [cytoplasm]
   Rhea 78427, 78428; MetaNetX MNXR105270

94. deoxyadenosine transport
   2'-deoxyadenosine [extracellular] -> 2'-deoxyadenosine [cytoplasm]
   MetaNetX MNXR189527

95. deoxycytidine transport
   deoxycytidine [extracellular] -> deoxycytidine [cytoplasm]

96. deoxyguanosine transport
   2'-deoxyguanosine [extracellular] -> 2'-deoxyguanosine [cytoplasm]
   Rhea 76215, 76216; MetaNetX MNXR97324

97. deoxyinosine transport
   2'-deoxyinosine [extracellular] -> 2'-deoxyinosine [cytoplasm]
   MetaNetX MNXR97466

98. deoxyuridine transport
   2'-deoxyuridine [extracellular] -> 2'-deoxyuridine [cytoplasm]
   MetaNetX MNXR97819

99. dTTP uniport
   dTTP [extracellular] <-> dTTP [cytoplasm]
   MetaNetX MNXR97810

100. ethanol transport
   ethanol [cytoplasm] <-> ethanol [extracellular]
   Rhea 35267, 35268; MetaNetX MNXR97980

101. myristate (n-C14:0) transport
   myristate [extracellular] <-> myristate [cytoplasm]

102. formate transport
   formate [extracellular] <-> formate [cytoplasm]
   Rhea 29679, 29680; MetaNetX MNXR99620

103. formate transport
   fumarate [extracellular] <-> fumarate [cytoplasm]
   Rhea 29679, 29680; MetaNetX MNXR99620

104. glycoaldehyde transport
   glycolaldehyde [extracellular] <-> glycolaldehyde [cytoplasm]
   MetaNetX MNXR100061

105. glyoxylate transport
   glyoxylate [cytoplasm] <-> glyoxylate [extracellular]
   Rhea 29723, 29724; MetaNetX MNXR100306

106. guanosine transport
   guanosine [extracellular] -> guanosine [cytoplasm]
   Rhea 75371, 75372; MetaNetX MNXR188161

107. hexadecanoate (n-C16:0) transport
   palmitate [extracellular] <-> palmitate [cytoplasm]

108. hexadecenoate (n-C16:1) transport
   palmitoleate [extracellular] <-> palmitoleate [cytoplasm]

109. hypoxanthine transport
   hypoxanthine [extracellular] <-> hypoxanthine [cytoplasm]
   Rhea 71515, 71516; MetaNetX MNXR191963

110. isoamyl alcohol transport
   isoamylol [cytoplasm] <-> isoamylol [extracellular]
   MetaNetX MNXR100775

111. L-arabinitol transport
   L-arabinitol [extracellular] <-> L-arabinitol [cytoplasm]
   MetaNetX MNXR152735

112. L-arabinoase transport
   L-arabinose [extracellular] <-> L-arabinose [cytoplasm]
   MetaNetX MNXR135734

113. L-malate transport
   (S)-malate [extracellular] <-> (S)-malate [cytoplasm]
   Rhea 74555, 74556; MetaNetX MNXR101367

114. alpha-ketoglutarate/malate transporter
   2-oxoglutarate [cytoplasm] + (S)-malate [extracellular] <-> (S)-malate [cytoplasm] + 2-oxoglutarate [extracellular]
   Rhea 71587, 71588; MetaNetX MNXR95659

115. 2-oxoglutarate transport
   2-oxoglutarate [extracellular] <-> 2-oxoglutarate [cytoplasm]
   Rhea 76231, 76232; MetaNetX MNXR95663

116. L-sorbitol transport
   L-glucitol [extracellular] <-> L-glucitol [cytoplasm]
   MetaNetX MNXR104289

117. L-sorbose transport
   L-sorbose [extracellular] <-> L-sorbose [cytoplasm]

118. NMN transport
   NMN [extracellular] -> NMN [cytoplasm]

119. O2 transport
   oxygen [extracellular] <-> oxygen [cytoplasm]
   MetaNetX MNXR102090

120. octadecanoate (n-C18:0) transport
   stearate [extracellular] <-> stearate [cytoplasm]

121. oxaloacetate transport, EC 5.3.2.2
   oxaloacetate [cytoplasm] <-> oxaloacetate [extracellular]
   MetaNetX MNXR102100

122. oxidized glutathione uniport
   glutathione disulfide [extracellular] -> glutathione disulfide [cytoplasm]
   MetaNetX MNXR100443

123. PAP uniport
   adenosine 3',5'-bismonophosphate [extracellular] <-> adenosine 3',5'-bismonophosphate [cytoplasm]
   MetaNetX MNXR188619

124. riboflavin transport
   riboflavin [extracellular] -> riboflavin [cytoplasm]
   Rhea 35015, 35016; MetaNetX MNXR104033

125. ribose transporter
   D-ribose [extracellular] -> D-ribose [cytoplasm]
   MetaNetX MNXR104036

126. succinate transport
   succinate [extracellular] <-> succinate [cytoplasm]
   MetaNetX MNXR104619

127. thymidine transport
   thymidine [extracellular] -> thymidine [cytoplasm]
   Rhea 75363, 75364; MetaNetX MNXR104821

128. xanthine transport
   9H-xanthine [extracellular] <-> 9H-xanthine [cytoplasm]
   MetaNetX MNXR156956

129. xanthosine transport
   xanthosine [extracellular] -> xanthosine [cytoplasm]
   MetaNetX MNXR189028

130. 14-demethyllanosterol transport
   14-demethyllanosterol [extracellular] <-> 14-demethyllanosterol [cytoplasm]

131. ergosta-5,7,22,24(28)-tetraen-3beta-ol transport
   ergosta-5,7,22,24(28)-tetraen-3beta-ol [extracellular] <-> ergosta-5,7,22,24(28)-tetraen-3beta-ol [cytoplasm]
   MetaNetX MNXR97951

132. octanoate (n-C8:0) transport
   octanoate [extracellular] <-> octanoate [cytoplasm]
   Rhea 29759, 29760; MetaNetX MNXR99126

133. laurate (n-C12:0) transport
   laurate [extracellular] <-> laurate [cytoplasm]

134. butyrate (n-C4:0) transport
   butyrate [extracellular] <-> butyrate [cytoplasm]
   Genes: YALI1_E20016g [YALI1E20016g]
   Rhea 45248, 45249; MetaNetX MNXR96352

135. hexanoate (n-C6:0) transport
   hexanoate [extracellular] <-> hexanoate [cytoplasm]
   MetaNetX MNXR100750

136. octadecenoate (n-C18:1) transport
   oleate [extracellular] <-> oleate [cytoplasm]

137. decane transport e--c
   decane [extracellular] <-> decane [cytoplasm]
   Genes: YALI1_B03910g [YALI1B03910g] or YALI1_C28310g [YALI1C28310g]

138. hexadecane transport e--c
   hexadecane [extracellular] <-> hexadecane [cytoplasm]
   Genes: YALI1_B03910g [YALI1B03910g] or YALI1_C28310g [YALI1C28310g]

139. isocitrate transport
   isocitrate [extracellular] <-> isocitrate [cytoplasm]
   MetaNetX MNXR100788

140. octadecenoate (n-C18:1) transport
   linoleate [extracellular] <-> linoleate [cytoplasm]

141. dodecane transport e--c
   dodecane [extracellular] <-> dodecane [cytoplasm]
   Genes: YALI1_B03910g [YALI1B03910g] or YALI1_C28310g [YALI1C28310g]

142. erythritol transport extracellular
   erythritol [cytoplasm] <-> erythritol [extracellular]
   MetaNetX MNXR178796

143. mannitol transport extracellular
   D-mannitol [cytoplasm] <-> D-mannitol [extracellular]
   Rhea 81355, 81356; MetaNetX MNXR145661

144. D-Arabitol transport
   D-arabinitol [cytoplasm] <-> D-arabinitol [extracellular]
   MetaNetX MNXR142913

145. Palatinose hydrolase
   H2O + Palatinose -> D-glucose + D-fructose  (extracellular)

146. glucose transport
   D-glucose [extracellular] -> D-glucose [cytoplasm]
   Genes: YALI1_D01234g [YALI1D01234g] or YALI1_D23885g [YALI1D23885g] or YALI1_D00094g [YALI1D00094g] or YALI1_B02283g [YALI1B02283g] or YALI1_E27441g [YALI1E27441g] or COBRAProtein735 [YALI1B00357g] or YALI1_A02335g [YALI1A02335g] or YALI1_A08672g [YALI1A08672g] or YALI1_F31381g [YALI1F31381g] or YALI1_C23601g [YALI1C23601g] or YALI1_C08523g [YALI1C08523g] or YALI1_D00376g [YALI1D00376g] or YALI1_F09965g [YALI1F09965g] or YALI1_F25587g [YALI1F25587g] or YALI1_E24245g [YALI1E24245g] or YALI1_A14024g [YALI1A14024g] or YALI1_F32841g [YALI1F32841g] or YALI1_C06222g [YALI1C06222g] or YALI1_F24031g [YALI1F24031g] or YALI1_B08461g [YALI1B08461g] or YALI1_B27645g [YALI1B27645g] or YALI1_C12220g [YALI1C12220g] or YALI1_B22321g [YALI1B22321g]
   Rhea 60376, 60377; MetaNetX MNXR198836

147. Salicin transport via  proton symport
   phosphoenolpyruvate [cytoplasm] + Salicin [extracellular] -> pyruvate [cytoplasm] + Salicin-6-phosphate [cytoplasm]
   MetaNetX MNXR123955

148. D-glucosamine transport via diffusion
   D-glucosamine [cytoplasm] <-> D-Glucosamine [extracellular]

149. malonate transport
   malonate [extracellular] <-> malonate [cytoplasm]
   MetaNetX MNXR158081

150. Dihydroxy-Acetone transport
   Dihydroxy-Acetone [cytoplasm] <-> Dihydroxy-Acetone [extracellular]
   MetaNetX MNXR97367

151. N-Acetyl-D-Glucosamine transport
   N-Acetyl-D-Glucosamine [cytoplasm] <-> N-Acetyl-D-Glucosamine [extracellular]
   MetaNetX MNXR192633

152. D-gluconate transport via diffusion
   D-gluconate [extracellular] <-> D-gluconate [cytoplasm]
   Rhea 76139, 76140; MetaNetX MNXR100210

153. Propanoate transport
   Propanoate [extracellular] <-> Propanoate [cytoplasm]
   MetaNetX MNXR103094

154. Ala-Gly transport via proton antiport
   Ala-Gly [extracellular] <-> Ala-Gly [cytoplasm]
   MetaNetX MNXR154534

155. fatty acid transport
   fatty acid [cytoplasm] <-> fatty acid [extracellular]
   Rhea 45252, 45253; MetaNetX MNXR99092

156. Magnesium transport
   Magnesium [extracellular] <-> Magnesium [cytoplasm]
   Genes: COBRAProtein998 [YALI1B15440g]

157. Indole_3_acetonitrile transport
   Indole 3 acetonitrile [extracellular] -> Indole 3 acetonitrile [cytoplasm]

158. alpha_Aminopropiononitrile transport
   alpha_Aminopropiononitrile [extracellular] -> alpha_Aminopropiononitrile [cytoplasm]

159. gamma_Amino_gamma_cyanobutanoate transport
   gamma Amino gamma cyanobutanoate [extracellular] -> gamma Amino gamma cyanobutanoate [cytoplasm]

160. pyridoxal transport
   pyridoxal [cytoplasm] <-> pyridoxal [extracellular]
   Rhea 28462, 28463; MetaNetX MNXR103370

Subsystem: Transport, extracellular